A KEGG organism pathway
Organism: Cellulomonas chengniuliangii (Prokaryotes > Bacteria > Actinomycetota > Cellulomonas)
Derived from the reference map by orthology, which does not show that the pathway is active here.

Reaction sequence 1:
(1) Pyruvate => (S)-2-Acetolactate. (S)-2-Acetolactate + CO2 <=> 2 Pyruvate (R00226, EC 2.2.1.6). Catalysed by acetolactate synthase I/II/III large subunit: NP064_05270; acetolactate synthase I/III small subunit: ilvN (NP064_05280).
(2) (S)-2-Acetolactate <=> 3-Hydroxy-3-methyl-2-oxobutanoic acid (R05071, EC 1.1.1.86). Catalysed by ketol-acid reductoisomerase: ilvC (NP064_05285).
(3) 3-Hydroxy-3-methyl-2-oxobutanoic acid => (R)-2,3-Dihydroxy-3-methylbutanoate. (R)-2,3-Dihydroxy-3-methylbutanoate + NADP+ <=> 3-Hydroxy-3-methyl-2-oxobutanoic acid + NADPH + H+ (R04440, EC 1.1.1.86). Catalysed by ketol-acid reductoisomerase: ilvC.
Alternative to steps 2-3: (S)-2-Acetolactate => (R)-2,3-Dihydroxy-3-methylbutanoate. (R)-2,3-Dihydroxy-3-methylbutanoate + NADP+ <=> (S)-2-Acetolactate + NADPH + H+ (R04439, EC 1.1.1.86). Catalysed by ketol-acid reductoisomerase: ilvC.
(4) (R)-2,3-Dihydroxy-3-methylbutanoate => 3-Methyl-2-oxobutanoic acid. (R)-2,3-Dihydroxy-3-methylbutanoate <=> 3-Methyl-2-oxobutanoic acid + H2O (R04441, EC 4.2.1.9). Catalysed by dihydroxy-acid dehydratase: ilvD (NP064_05265), ilvD (NP064_07625).
(5) 3-Methyl-2-oxobutanoic acid <=> L-Valine. L-Valine + 2-Oxoglutarate <=> 3-Methyl-2-oxobutanoic acid + L-Glutamate (R01214, EC 2.6.1.42). Catalysed by branched-chain amino acid aminotransferase: NP064_05300, NP064_07660.
(6) New starting compound: 2-Oxobutanoate => (S)-2-Aceto-2-hydroxybutanoate. Pyruvate + 2-Oxobutanoate <=> (S)-2-Aceto-2-hydroxybutanoate + CO2 (R08648, EC 2.2.1.6). Catalysed by acetolactate synthase I/II/III large subunit: NP064_05270; acetolactate synthase I/III small subunit: ilvN.
(7) (S)-2-Aceto-2-hydroxybutanoate <=> (R)-3-Hydroxy-3-methyl-2-oxopentanoate (R05069, EC 1.1.1.86). Catalysed by ketol-acid reductoisomerase: ilvC.
(8) (R)-3-Hydroxy-3-methyl-2-oxopentanoate => (R)-2,3-Dihydroxy-3-methylpentanoate. (R)-2,3-Dihydroxy-3-methylpentanoate + NADP+ <=> (R)-3-Hydroxy-3-methyl-2-oxopentanoate + NADPH + H+ (R05068, EC 1.1.1.86). Catalysed by ketol-acid reductoisomerase: ilvC.
(9) (R)-2,3-Dihydroxy-3-methylpentanoate => (S)-3-Methyl-2-oxopentanoic acid. (R)-2,3-Dihydroxy-3-methylpentanoate <=> (S)-3-Methyl-2-oxopentanoic acid + H2O (R05070, EC 4.2.1.9). Catalysed by dihydroxy-acid dehydratase: ilvD.
(10) (S)-3-Methyl-2-oxopentanoic acid <=> L-Isoleucine. L-Isoleucine + 2-Oxoglutarate <=> (S)-3-Methyl-2-oxopentanoic acid + L-Glutamate (R02199, EC 2.6.1.42). Catalysed by branched-chain amino acid aminotransferase: NP064_05300, NP064_07660.

Reaction sequence 2:
(1) Oxaloacetate + Acetyl-CoA => Citrate. Citrate + CoA <=> Acetyl-CoA + H2O + Oxaloacetate (R00351, EC 2.3.3.1, 2.3.3.5). Catalysed by citrate synthase: NP064_04435; 2-methylcitrate synthase: NP064_06795.
(2) Citrate => Isocitrate. Citrate <=> cis-Aconitate + H2O (R01325, EC 4.2.1.3). Catalysed by aconitate hydratase A / 2-methylisocitrate dehydratase: NP064_08690. Then: Isocitrate <=> cis-Aconitate + H2O (R01900, EC 4.2.1.3). Catalysed by aconitate hydratase A / 2-methylisocitrate dehydratase: NP064_08690. Alternatively: Citrate <=> Isocitrate (R01324, EC 4.2.1.3). Catalysed by aconitate hydratase A / 2-methylisocitrate dehydratase: NP064_08690.
(3) Isocitrate => 2-Oxoglutarate. Isocitrate + NADP+ <=> Oxalosuccinate + NADPH + H+ (R01899, EC 1.1.1.42). Catalysed by isocitrate dehydrogenase: NP064_13175. Then: Oxalosuccinate <=> 2-Oxoglutarate + CO2 (R00268, EC 1.1.1.42). Catalysed by isocitrate dehydrogenase: NP064_13175. Alternatively: Isocitrate + NADP+ <=> 2-Oxoglutarate + CO2 + NADPH + H+ (R00267, EC 1.1.1.42). Catalysed by isocitrate dehydrogenase: NP064_13175.

Reaction sequence 3:
(1) L-Glutamate => N-Acetyl-L-glutamate. Acetyl-CoA + L-Glutamate <=> CoA + N-Acetyl-L-glutamate (R00259, EC 2.3.1.1). Catalysed by amino-acid N-acetyltransferase: NP064_02310; glutamate N-acetyltransferase / amino-acid N-acetyltransferase: argJ (NP064_09575), argJ (NP064_14545); N-acetylglutamate synthase: NP064_05190.
(2) N-Acetyl-L-glutamate => N-Acetyl-L-glutamate 5-phosphate. ATP + N-Acetyl-L-glutamate <=> ADP + N-Acetyl-L-glutamate 5-phosphate (R02649, EC 2.7.2.8). Catalysed by acetylglutamate kinase: argB (NP064_09570).
(3) N-Acetyl-L-glutamate 5-phosphate => N-Acetyl-L-glutamate 5-semialdehyde. N-Acetyl-L-glutamate 5-semialdehyde + Orthophosphate + NADP+ <=> N-Acetyl-L-glutamate 5-phosphate + NADPH + H+ (R03443, EC 1.2.1.38). Catalysed by N-acetyl-gamma-glutamyl-phosphate reductase: argC (NP064_09580).
(4) N-Acetyl-L-glutamate 5-semialdehyde => N-Acetylornithine. N-Acetylornithine + 2-Oxoglutarate <=> N-Acetyl-L-glutamate 5-semialdehyde + L-Glutamate (R02283, EC 2.6.1.11). Catalysed by acetylornithine/N-succinyldiaminopimelate aminotransferase: NP064_09565.
(5) N-Acetylornithine => L-Ornithine. N-Acetylornithine + L-Glutamate <=> L-Ornithine + N-Acetyl-L-glutamate (R02282, EC 2.3.1.35). Catalysed by glutamate N-acetyltransferase / amino-acid N-acetyltransferase: argJ.

Reaction sequence 4:
(1) 3-Methyl-2-oxobutanoic acid + Acetyl-CoA => alpha-Isopropylmalate. alpha-Isopropylmalate + CoA <=> Acetyl-CoA + 3-Methyl-2-oxobutanoic acid + H2O (R01213, EC 2.3.3.13). Catalysed by 2-isopropylmalate synthase: cimA (NP064_05305), leuA (NP064_06005).
(2) alpha-Isopropylmalate => (2R,3S)-3-Isopropylmalate. alpha-Isopropylmalate <=> 2-Isopropylmaleate + H2O (R03968, EC 4.2.1.33). Catalysed by 3-isopropylmalate/(R)-2-methylmalate dehydratase large subunit: leuC (NP064_05440); 3-isopropylmalate/(R)-2-methylmalate dehydratase small subunit: leuD (NP064_05445). Then: (2R,3S)-3-Isopropylmalate <=> 2-Isopropylmaleate + H2O (R04001, EC 4.2.1.33). Catalysed by 3-isopropylmalate/(R)-2-methylmalate dehydratase large subunit: leuC; 3-isopropylmalate/(R)-2-methylmalate dehydratase small subunit: leuD.
(3) (2R,3S)-3-Isopropylmalate => 4-Methyl-2-oxopentanoate. (2R,3S)-3-Isopropylmalate + NAD+ <=> (2S)-2-Isopropyl-3-oxosuccinate + NADH + H+ (R04426, EC 1.1.1.85). Catalysed by 3-isopropylmalate dehydrogenase: NP064_05295. Then: 4-Methyl-2-oxopentanoate + CO2 <=> (2S)-2-Isopropyl-3-oxosuccinate (R01652). Non-enzymatic.

Reaction sequence 5 (genes listed for only part of it):
(1) Pyruvate => (R)-2-Methylmalate. Reaction R07399. No gene is listed for this step.
(2) (R)-2-Methylmalate => 2-Methylmaleate. (R)-2-Methylmalate <=> 2-Methylmaleate + H2O (R03896, EC 4.2.1.35). Catalysed by 3-isopropylmalate/(R)-2-methylmalate dehydratase large subunit: leuC; 3-isopropylmalate/(R)-2-methylmalate dehydratase small subunit: leuD.
(3) 2-Methylmaleate => D-erythro-3-Methylmalate. 2-Methylmaleate + H2O <=> D-erythro-3-Methylmalate (R03898, EC 4.2.1.35). Catalysed by 3-isopropylmalate/(R)-2-methylmalate dehydratase large subunit: leuC; 3-isopropylmalate/(R)-2-methylmalate dehydratase small subunit: leuD.
(4) D-erythro-3-Methylmalate => 2-Oxobutanoate. 2-Oxobutanoate + CO2 + NADH + H+ <=> D-erythro-3-Methylmalate + NAD+ (R00994, EC 1.1.1.85). Catalysed by 3-isopropylmalate dehydrogenase: NP064_05295.

Further reactions:
L-Aspartate => 4-Phospho-L-aspartate. ATP + L-Aspartate <=> ADP + 4-Phospho-L-aspartate (R00480, EC 2.7.2.4). Catalysed by aspartate kinase: NP064_14865.
4-Phospho-L-aspartate => L-Aspartate 4-semialdehyde. L-Aspartate 4-semialdehyde + Orthophosphate + NADP+ <=> 4-Phospho-L-aspartate + NADPH + H+ (R02291, EC 1.2.1.11). Catalysed by aspartate-semialdehyde dehydrogenase: NP064_14860.
Links 2-Oxoglutarate + L-Phenylalanine and L-Glutamate + Phenylpyruvate. L-Phenylalanine + 2-Oxoglutarate <=> Phenylpyruvate + L-Glutamate (R00694, EC 2.6.1.1). Catalysed by aspartate aminotransferase: NP064_13760.
Links 2-Oxoglutarate + L-Tyrosine and L-Glutamate + 3-(4-Hydroxyphenyl)pyruvate. L-Tyrosine + 2-Oxoglutarate <=> 3-(4-Hydroxyphenyl)pyruvate + L-Glutamate (R00734, EC 2.6.1.1). Catalysed by aspartate aminotransferase: NP064_13760.
2-Oxoglutarate => Succinyl-CoA. 2-Oxoglutarate + CoA + NAD+ <=> Succinyl-CoA + CO2 + NADH + H+ (R08549, EC 1.2.1.105). Catalysed by dihydrolipoyl dehydrogenase: lpdA (NP064_06545); multifunctional 2-oxoglutarate metabolism enzyme: NP064_11640.
2-Oxoadipate => Glutaryl-CoA. 2-Oxoadipate + CoA + NAD+ <=> Glutaryl-CoA + CO2 + NADH + H+ (R01933, EC 1.2.1.-). Catalysed by dihydrolipoyl dehydrogenase: lpdA.
2-Oxoadipate <=> L-2-Aminoadipate. L-2-Aminoadipate + 2-Oxoglutarate <=> 2-Oxoadipate + L-Glutamate (R01939, EC 2.6.1.39). Catalysed by 2-aminoadipate transaminase: NP064_16565.
Pyruvate => Acetyl-CoA. Pyruvate + CoA + NAD+ <=> Acetyl-CoA + CO2 + NADH + H+ (R00209, EC 1.2.1.104). Catalysed by pyruvate dehydrogenase E1 component: aceE (NP064_06190); dihydrolipoyl dehydrogenase: lpdA; pyruvate dehydrogenase E2 component (dihydrolipoyllysine-residue acetyltransferase): sucB (NP064_06540).
3-Methyl-2-oxobutanoic acid => 2-Methylpropanoyl-CoA. 3-Methyl-2-oxobutanoic acid + CoA + NAD+ <=> 2-Methylpropanoyl-CoA + CO2 + NADH + H+ (R01210, EC 1.2.1.25). Catalysed by 2-oxoisovalerate dehydrogenase E1 component subunit alpha: pdhA (NP064_15735); 2-oxoisovalerate dehydrogenase E1 component subunit beta: NP064_15730; dihydrolipoyl dehydrogenase: lpdA; 2-oxoisovalerate dehydrogenase E2 component (dihydrolipoyl transacylase): NP064_15725.
2-Oxobutanoate <=> (S)-2-Aminobutanoate. (S)-2-Aminobutanoate + 2-Oxoglutarate <=> 2-Oxobutanoate + L-Glutamate (R10991, EC 2.6.1.42). Catalysed by branched-chain amino acid aminotransferase: NP064_05300, NP064_07660.
(S)-3-Methyl-2-oxopentanoic acid => (S)-2-Methylbutanoyl-CoA. (S)-3-Methyl-2-oxopentanoic acid + CoA + NAD+ <=> (S)-2-Methylbutanoyl-CoA + CO2 + NADH + H+ (R03171, EC 1.2.1.25). Catalysed by 2-oxoisovalerate dehydrogenase E1 component subunit alpha: pdhA; 2-oxoisovalerate dehydrogenase E1 component subunit beta: NP064_15730; dihydrolipoyl dehydrogenase: lpdA; 2-oxoisovalerate dehydrogenase E2 component (dihydrolipoyl transacylase): NP064_15725.
Oxaloacetate <=> L-Aspartate. L-Aspartate + 2-Oxoglutarate <=> Oxaloacetate + L-Glutamate (R00355, EC 2.6.1.1). Catalysed by aspartate aminotransferase: NP064_13760.
alpha-Isopropylmalate => (2R,3S)-3-Isopropylmalate. (2R,3S)-3-Isopropylmalate <=> alpha-Isopropylmalate (R10170, EC 4.2.1.33). Catalysed by 3-isopropylmalate/(R)-2-methylmalate dehydratase large subunit: leuC; 3-isopropylmalate/(R)-2-methylmalate dehydratase small subunit: leuD.
(2R,3S)-3-Isopropylmalate => 4-Methyl-2-oxopentanoate. (2R,3S)-3-Isopropylmalate + NAD+ <=> 4-Methyl-2-oxopentanoate + CO2 + NADH + H+ (R10052, EC 1.1.1.85). Catalysed by 3-isopropylmalate dehydrogenase: NP064_05295.
4-Methyl-2-oxopentanoate <=> L-Leucine. L-Leucine + 2-Oxoglutarate <=> 4-Methyl-2-oxopentanoate + L-Glutamate (R01090, EC 2.6.1.42). Catalysed by branched-chain amino acid aminotransferase: NP064_05300, NP064_07660.
4-Methyl-2-oxopentanoate => 3-Methylbutanoyl-CoA. 4-Methyl-2-oxopentanoate + CoA + NAD+ <=> 3-Methylbutanoyl-CoA + CO2 + NADH + H+ (R01651, EC 1.2.1.25). Catalysed by 2-oxoisovalerate dehydrogenase E1 component subunit alpha: pdhA; 2-oxoisovalerate dehydrogenase E1 component subunit beta: NP064_15730; dihydrolipoyl dehydrogenase: lpdA; 2-oxoisovalerate dehydrogenase E2 component (dihydrolipoyl transacylase): NP064_15725.
L-Alanine <=> Pyruvate. L-Alanine + Glyoxylate <=> Pyruvate + Glycine (R00369, EC 2.6.1.-). Catalysed by 2-aminoadipate transaminase: NP064_16565.
2-(2'-Methylthio)ethylmalic acid <=> 3-(2'-Methylthio)ethylmalic acid (R08620, EC 4.2.1.170). Catalysed by 3-isopropylmalate/(R)-2-methylmalate dehydratase large subunit: leuC.
Links 2-Oxo-5-methylthiopentanoic acid and Homomethionine. 2-Oxo-5-methylthiopentanoic acid + L-Amino acid <=> Homomethionine + 2-Oxo acid (R08622, EC 2.6.1.-). Catalysed by branched-chain amino acid aminotransferase: NP064_05300, NP064_07660.
2-(3'-Methylthio)propylmalic acid <=> 3-(3'-Methylthio)propylmalic acid (R08624, EC 4.2.1.170). Catalysed by 3-isopropylmalate/(R)-2-methylmalate dehydratase large subunit: leuC.
Links 2-Oxo-6-methylthiohexanoic acid and Dihomomethionine. 2-Oxo-6-methylthiohexanoic acid + L-Amino acid <=> Dihomomethionine + 2-Oxo acid (R08626, EC 2.6.1.-). Catalysed by branched-chain amino acid aminotransferase: NP064_05300, NP064_07660.
2-(4'-Methylthio)butylmalic acid <=> 3-(4'-Methylthio)butylmalic acid (R08628, EC 4.2.1.170). Catalysed by 3-isopropylmalate/(R)-2-methylmalate dehydratase large subunit: leuC.
2-(5'-Methylthio)pentylmalic acid <=> 3-(5'-Methylthio)pentylmalic acid (R08634, EC 4.2.1.170). Catalysed by 3-isopropylmalate/(R)-2-methylmalate dehydratase large subunit: leuC.
2-(6'-Methylthio)hexylmalic acid <=> 3-(6'-Methylthio)hexylmalic acid (R08641, EC 4.2.1.170). Catalysed by 3-isopropylmalate/(R)-2-methylmalate dehydratase large subunit: leuC.
2-(7'-Methylthio)heptylmalic acid <=> 3-(7'-Methylthio)heptylmalic acid (R08645, EC 4.2.1.170). Catalysed by 3-isopropylmalate/(R)-2-methylmalate dehydratase large subunit: leuC.

Name of this pathway: 2-Oxocarboxylic acid metabolism - Cellulomonas chengniuliangii
KEGG pathway cche01210
Class: Pathway map

2-Oxocarboxylic acids, also called 2-oxo acids and alpha-keto acids, are the most elementary set of metabolites that includes pyruvate (2-oxopropanoate), 2-oxobutanoate, oxaloacetate (2-oxosuccinate) and 2-oxoglutarate. This diagram illustrates the architecture of chain extension and modification reaction modules for 2-oxocarboxylic acids. The chain extension module RM001 is a tricarboxylic pathway where acetyl-CoA derived carbon is used to extend the chain length by one. The chain modification modules RM002 (including RM032) and RM033, together with a reductive amination step (RC00006 or RC00036), generate basic and branched-chain amino acids, respectively. The modification module RM030 is used in the biosynthesis of glucosinolates, a class of plant secondary metabolites, for conversion to oxime followed by addition of thio-glucose moiety. Furthermore, the chain extension from 2-oxoadipate to 2-oxosuberate is followed by coenzyme B biosynthesis in methonogenic archaea.

Modules complete in this genome:
Valine/isoleucine biosynthesis, pyruvate => valine / 2-oxobutanoate => isoleucine (M00019)
Ornithine biosynthesis, glutamate => ornithine (M00028)
Citrate cycle, first carbon oxidation, oxaloacetate => 2-oxoglutarate (M00010)
Citrate cycle, second carbon oxidation, 2-oxoglutarate => oxaloacetate (M00011)
Leucine biosynthesis, 2-oxoisovalerate => 2-oxoisocaproate (M00432)
Pyruvate oxidation, pyruvate => acetyl-CoA (M00307)

Related pathways:
Citrate cycle (TCA cycle); Arginine biosynthesis; Alanine, aspartate and glutamate metabolism; Glycine, serine and threonine metabolism; Cysteine and methionine metabolism; Valine, leucine and isoleucine biosynthesis; Lysine biosynthesis; Lysine degradation; Pyruvate metabolism; Propanoate metabolism; Methane metabolism
